# Metabolic pathways - Acidovorax carolinensis NA3 (part 7 of 8)
KEGG pathway acin01100
Organism: Acidovorax carolinensis NA3 (Prokaryotes > Bacteria > Betaproteobacteria > Acidovorax)
The steps and any description are KEGG's general ones. This genome's genes are matched to them by orthology.

[Further reactions]
- Thiosulfate <=> Sulfite. Thiosulfate + Cyanide ion <=> Sulfite + Thiocyanate (R01931, EC 2.8.1.1). Catalysed by thiosulfate/3-mercaptopyruvate sulfurtransferase: CBP34_05490; thiosulfate sulfurtransferase: CBP34_09360.
- P1,P4-Bis(5'-adenosyl)tetraphosphate <=> ADP. P1,P4-Bis(5'-adenosyl)tetraphosphate + H2O <=> 2 ADP (R00125, EC 3.6.1.41). Catalysed by bis(5'-nucleosyl)-tetraphosphatase (symmetrical): CBP34_04705.
- AMP <=> Adenine. AMP + H2O <=> Adenine + D-Ribose 5-phosphate (R00182, EC 3.2.2.4). Catalysed by AMP nucleosidase: CBP34_02160.
- AMP <=> Adenosine. ATP + Adenosine <=> ADP + AMP (R00185, EC 2.7.1.20). Catalysed by adenosine kinase: CBP34_03500.
- Adenosine <=> Adenine. Adenosine + Orthophosphate <=> Adenine + alpha-D-Ribose 1-phosphate (R01561, EC 2.4.2.1). Catalysed by purine-nucleoside/S-methyl-5'-thioadenosine phosphorylase / adenosine deaminase: CBP34_09200; purine/pyrimidine-nucleoside phosphorylase: CBP34_11925.
- AMP <=> Adenine. AMP + Diphosphate <=> Adenine + 5-Phospho-alpha-D-ribose 1-diphosphate (R00190, EC 2.4.2.7). Catalysed by adenine phosphoribosyltransferase: CBP34_19210.
- ATP <=> 3',5'-Cyclic AMP. ATP <=> 3',5'-Cyclic AMP + Diphosphate (R00089, EC 4.6.1.1). Catalysed by adenylate cyclase: CBP34_08495.
- 3',5'-Cyclic AMP <=> AMP. 3',5'-Cyclic AMP + H2O <=> AMP (R00191, EC 3.1.4.17). Catalysed by 3',5'-cyclic-nucleotide phosphodiesterase: CBP34_06245.
- dATP <=> dADP. dATP + Pyruvate <=> dADP + Phosphoenolpyruvate (R01138, EC 2.7.1.40). Catalysed by pyruvate kinase: CBP34_18385.
- dADP <=> dAMP. ATP + dAMP <=> ADP + dADP (R01547, EC 2.7.4.3). Catalysed by adenylate kinase: CBP34_08990.
- dAMP <=> Deoxyadenosine. dAMP + H2O <=> Deoxyadenosine + Orthophosphate (R02088, EC 3.1.3.5). Catalysed by 5'-nucleotidase: CBP34_03340; 5'/3'-nucleotidase: CBP34_13390; 5'-nucleotidase / UDP-sugar diphosphatase: CBP34_18940.
- S-Sulfanylglutathione <=> Sulfite. S-Sulfanylglutathione + Oxygen + H2O <=> Glutathione + Sulfite (R08678, EC 1.13.11.18). Catalysed by sulfur dioxygenase: CBP34_02505.
- Methanesulfonic acid <=> Sulfite. Methanesulfonic acid + NADH + H+ + Oxygen <=> Formaldehyde + NAD+ + Sulfite + H2O (R09513, EC 1.14.13.111). Catalysed by toluene monooxygenase electron transfer component: CBP34_05140.
- Cob(I)yrinate a,c diamide <=> Adenosyl cobyrinate a,c diamide. Cob(I)yrinate a,c diamide + ATP <=> Adenosyl cobyrinate a,c diamide + Triphosphate (R05220, EC 2.5.1.17). Catalysed by cob(I)alamin adenosyltransferase: CBP34_00300.
- 1-(5'-Phosphoribosyl)-5-amino-4-imidazolecarboxamide <=> 5-Amino-4-imidazolecarboxyamide. 1-(5'-Phosphoribosyl)-5-amino-4-imidazolecarboxamide + Diphosphate <=> 5-Amino-4-imidazolecarboxyamide + 5-Phospho-alpha-D-ribose 1-diphosphate (R04378, EC 2.4.2.7). Catalysed by adenine phosphoribosyltransferase: CBP34_19210.
- Hypoxanthine <=> Adenine. Adenine + H2O <=> Hypoxanthine + Ammonia (R01244, EC 3.5.4.2). Catalysed by adenine deaminase: CBP34_04590.
- IMP <=> GMP. IMP + Ammonia + NADP+ <=> GMP + NADPH + H+ (R01134, EC 1.7.1.7). Catalysed by GMP reductase: CBP34_14645.
- Dimethylallyl diphosphate <=> tRNA containing 6-isopentenyladenosine. Dimethylallyl diphosphate + tRNA adenine <=> Diphosphate + tRNA containing 6-isopentenyladenosine (R01122, EC 2.5.1.75). Catalysed by tRNA dimethylallyltransferase: CBP34_13785.
- 3-Methyl-2-oxobutanoic acid <=> L-Valine. L-Valine + Pyruvate <=> 3-Methyl-2-oxobutanoic acid + L-Alanine (R01215, EC 2.6.1.66). Catalysed by alanine-synthesizing transaminase: CBP34_14120.
- D-Fructose 1-phosphate <=> Glycerone phosphate. D-Fructose 1-phosphate <=> Glycerone phosphate + D-Glyceraldehyde (R02568, EC 4.1.2.13). Catalysed by fructose-bisphosphate aldolase, class II: CBP34_18365.
- D-Mannose <=> D-Mannose 6-phosphate. Protein N(pi)-phospho-L-histidine + D-Mannose <=> Protein histidine + D-Mannose 6-phosphate (R02630, EC 2.7.1.191). Catalysed by mannose PTS system EIIA component: CBP34_01440.
- CTP <=> CMP. CTP + H2O <=> CMP + Diphosphate (R00515, EC 3.6.1.-). Catalysed by nucleoside triphosphate pyrophosphatase: CBP34_08895.
- CMP <=> Cytidine. CMP + H2O <=> Cytidine + Orthophosphate (R00511, EC 3.1.3.5). Catalysed by 5'-nucleotidase: CBP34_03340; 5'/3'-nucleotidase: CBP34_13390; 5'-nucleotidase / UDP-sugar diphosphatase: CBP34_18940.
- Cytidine <=> Cytosine. Cytidine + Orthophosphate <=> Cytosine + alpha-D-Ribose 1-phosphate (R02296, EC 2.4.2.2). Catalysed by purine/pyrimidine-nucleoside phosphorylase: CBP34_11925.
- dCTP <=> dUTP. dCTP + H2O <=> dUTP + Ammonia (R02325, EC 3.5.4.13). Catalysed by dCTP deaminase: CBP34_04625.
- dUDP <=> dUMP. ATP + dUMP <=> ADP + dUDP (R02098, EC 2.7.4.9). Catalysed by dTMP kinase: CBP34_10830.
- L-Pipecolate <=> Delta1-Piperideine-2-carboxylate. L-Pipecolate + NAD+ <=> Delta1-Piperideine-2-carboxylate + NADH + H+ (R02201, EC 1.5.1.1). Catalysed by 1-piperideine-2-carboxylate/1-pyrroline-2-carboxylate reductase [NAD(P)H]: CBP34_04635.
- D-Glycerate <=> 2-Hydroxy-3-oxopropanoate. D-Glycerate + NAD+ <=> 2-Hydroxy-3-oxopropanoate + NADH + H+ (R01745, EC 1.1.1.60). Catalysed by 2-hydroxy-3-oxopropionate reductase: CBP34_14650.
- D-Glycerate <=> 2-Hydroxy-3-oxopropanoate. D-Glycerate + NADP+ <=> 2-Hydroxy-3-oxopropanoate + NADPH + H+ (R01747, EC 1.1.1.60). Catalysed by 2-hydroxy-3-oxopropionate reductase: CBP34_14650.
- N-Acetyl-D-glucosamine <=> N-Acetyl-alpha-D-glucosamine 1-phosphate. N-Acetyl-D-glucosamine + ATP <=> N-Acetyl-alpha-D-glucosamine 1-phosphate + ADP (R08968, EC 2.7.1.162, 2.7.1.-). Catalysed by N-acetylmuramate 1-kinase: CBP34_19050.
- Chitobiose <=> N-Acetyl-D-glucosamine. Chitobiose + H2O <=> 2 N-Acetyl-D-glucosamine (R00022, EC 3.2.1.52). Catalysed by beta-N-acetylhexosaminidase: CBP34_14325.
- Uroporphyrinogen I <=> Coproporphyrinogen I. Uroporphyrinogen I <=> Coproporphyrinogen I + 4 CO2 (R04972, EC 4.1.1.37). Catalysed by uroporphyrinogen decarboxylase: CBP34_17230.
- Heme <=> Heme O. Heme + H2O + trans,trans-Farnesyl diphosphate <=> Heme O + Diphosphate (R07411, EC 2.5.1.141). Catalysed by heme o synthase: CBP34_03950.
- L-Proline <=> 1-Pyrroline-2-carboxylate. L-Proline + NAD+ <=> 1-Pyrroline-2-carboxylate + NADH + H+ (R01246, EC 1.5.1.1). Catalysed by 1-piperideine-2-carboxylate/1-pyrroline-2-carboxylate reductase [NAD(P)H]: CBP34_04635.
- L-Proline <=> 1-Pyrroline-2-carboxylate. L-Proline + NADP+ <=> 1-Pyrroline-2-carboxylate + NADPH + H+ (R01249, EC 1.5.1.1). Catalysed by 1-piperideine-2-carboxylate/1-pyrroline-2-carboxylate reductase [NAD(P)H]: CBP34_04635.
- L-Proline <=> Hydroxyproline. L-Proline + 2-Oxoglutarate + Oxygen <=> Hydroxyproline + Succinate + CO2 (R01252, EC 1.14.11.2). Catalysed by prolyl 4-hydroxylase: CBP34_14470.
- Hydroxyproline <=> L-1-Pyrroline-3-hydroxy-5-carboxylate. Hydroxyproline + NAD+ <=> L-1-Pyrroline-3-hydroxy-5-carboxylate + NADH + H+ (R03291, EC 1.5.1.2). Catalysed by pyrroline-5-carboxylate reductase: CBP34_17585.
- Hydroxyproline <=> L-1-Pyrroline-3-hydroxy-5-carboxylate. Hydroxyproline + NADP+ <=> L-1-Pyrroline-3-hydroxy-5-carboxylate + NADPH + H+ (R03293, EC 1.5.1.2). Catalysed by pyrroline-5-carboxylate reductase: CBP34_17585.
- UMP <=> UTP. UTP + H2O <=> UMP + Diphosphate (R00662, EC 3.6.1.-). Catalysed by nucleoside triphosphate pyrophosphatase: CBP34_08895; UTP pyrophosphatase: CBP34_07395.
- UMP <=> Uridine. UMP + H2O <=> Uridine + Orthophosphate (R00963, EC 3.1.3.5). Catalysed by 5'-nucleotidase: CBP34_03340; 5'/3'-nucleotidase: CBP34_13390; 5'-nucleotidase / UDP-sugar diphosphatase: CBP34_18940.
- UMP <=> Uracil. UMP + Diphosphate <=> Uracil + 5-Phospho-alpha-D-ribose 1-diphosphate (R00966, EC 2.4.2.9). Catalysed by uracil phosphoribosyltransferase: CBP34_08850; pyrimidine operon attenuation protein / uracil phosphoribosyltransferase: CBP34_00890, CBP34_03715.
- Thiamin diphosphate <=> Thiamin triphosphate. Thiamin diphosphate + ADP <=> Thiamin triphosphate + AMP (R11319, EC 2.7.4.3). Catalysed by adenylate kinase: CBP34_08990.
- 1-Phosphatidyl-D-myo-inositol <=> Inositol 1-phosphate. 1-Phosphatidyl-D-myo-inositol + H2O <=> Inositol 1-phosphate + 1,2-Diacyl-sn-glycerol (R03332, EC 3.1.4.3). Catalysed by phospholipase C: CBP34_09645.
- Inositol 1-phosphate <=> myo-Inositol. Inositol 1-phosphate + H2O <=> myo-Inositol + Orthophosphate (R01185, EC 3.1.3.25). Catalysed by myo-inositol-1(or 4)-monophosphatase: CBP34_05750.
- Menaquinone <=> Menaquinol. Menaquinone + H+ + NADH <=> Menaquinol + NAD+ (R02964, EC 1.6.5.2). Catalysed by NAD(P)H dehydrogenase (quinone): CBP34_10220.
- 3,4-Dihydroxybenzoate <=> 4-Carboxy-2-hydroxymuconate semialdehyde. 3,4-Dihydroxybenzoate + Oxygen <=> 4-Carboxy-2-hydroxymuconate semialdehyde (R01632, EC 1.13.11.8). Catalysed by protocatechuate 4,5-dioxygenase, alpha chain: CBP34_05080; protocatechuate 4,5-dioxygenase, beta chain: CBP34_05085.
- 2-Polyprenyl-6-methoxy-1,4-benzoquinone <=> 2-Polyprenyl-3-methyl-6-methoxy-1,4-benzoquinone. 2-Polyprenyl-6-methoxy-1,4-benzoquinone + S-Adenosyl-L-methionine <=> 2-Polyprenyl-3-methyl-6-methoxy-1,4-benzoquinone + S-Adenosyl-L-homocysteine (R08774). Catalysed by demethylmenaquinone methyltransferase / 2-methoxy-6-polyprenyl-1,4-benzoquinol methylase: CBP34_15685.
- 2-Polyprenyl-3-methyl-6-methoxy-1,4-benzoquinone <=> 2-Polyprenyl-3-methyl-5-hydroxy-6-methoxy-1,4-benzoquinone. 2-Polyprenyl-3-methyl-6-methoxy-1,4-benzoquinone + Reduced acceptor + Oxygen <=> 2-Polyprenyl-3-methyl-5-hydroxy-6-methoxy-1,4-benzoquinone + Acceptor + H2O (R08775, EC 1.14.13.-). Catalysed by 3-demethoxyubiquinol 3-hydroxylase: CBP34_03105.
- Links Ubiquinol and Ubiquinone. 2 Ubiquinol + Oxygen + 8 H+ <=> 2 Ubiquinone + 2 H2O + 8 H+ (R11335, EC 7.1.1.3). Catalysed by cytochrome o ubiquinol oxidase subunit II: CBP34_02230; cytochrome o ubiquinol oxidase subunit I: CBP34_02225.
- meso-2,6-Diaminoheptanedioate <=> UDP-N-acetylmuramoyl-L-alanyl-gamma-D-glutamyl-meso-2,6-diaminopimelate. ATP + UDP-N-acetylmuramoyl-L-alanyl-D-glutamate + meso-2,6-Diaminoheptanedioate <=> ADP + Orthophosphate + UDP-N-acetylmuramoyl-L-alanyl-gamma-D-glutamyl-meso-2,6-diaminopimelate (R02788, EC 6.3.2.13). Catalysed by UDP-N-acetylmuramoyl-L-alanyl-D-glutamate--2,6-diaminopimelate ligase: CBP34_02955.
- UDP-N-acetylmuramoyl-L-alanyl-gamma-D-glutamyl-meso-2,6-diaminopimelate <=> UDP-N-acetylmuramoyl-L-alanyl-D-glutamyl-6-carboxy-L-lysyl-D-alanyl-D-alanine. ATP + UDP-N-acetylmuramoyl-L-alanyl-gamma-D-glutamyl-meso-2,6-diaminopimelate + D-Alanyl-D-alanine <=> ADP + Orthophosphate + UDP-N-acetylmuramoyl-L-alanyl-D-glutamyl-6-carboxy-L-lysyl-D-alanyl-D-alanine (R04617, EC 6.3.2.10). Catalysed by UDP-N-acetylmuramoyl-tripeptide--D-alanyl-D-alanine ligase: CBP34_02960.
- UDP-N-acetylmuramoyl-L-alanyl-D-glutamyl-6-carboxy-L-lysyl-D-alanyl-D-alanine <=> Undecaprenyl-diphospho-N-acetylmuramoyl-L-alanyl-D-glutamyl-meso-2,6-diaminopimeloyl-D-alanyl-D-alanine. UDP-N-acetylmuramoyl-L-alanyl-D-glutamyl-6-carboxy-L-lysyl-D-alanyl-D-alanine + di-trans,poly-cis-Undecaprenyl phosphate <=> UMP + Undecaprenyl-diphospho-N-acetylmuramoyl-L-alanyl-D-glutamyl-meso-2,6-diaminopimeloyl-D-alanyl-D-alanine (R05630, EC 2.7.8.13). Catalysed by phospho-N-acetylmuramoyl-pentapeptide-transferase: CBP34_02965.
- Undecaprenyl-diphospho-N-acetylmuramoyl-L-alanyl-D-glutamyl-meso-2,6-diaminopimeloyl-D-alanyl-D-alanine <=> Undecaprenyl-diphospho-N-acetylmuramoyl-(N-acetylglucosamine)-L-alanyl-D-glutamyl-meso-2,6-diaminopimeloyl-D-alanyl-D-alanine. Undecaprenyl-diphospho-N-acetylmuramoyl-L-alanyl-D-glutamyl-meso-2,6-diaminopimeloyl-D-alanyl-D-alanine + UDP-N-acetyl-alpha-D-glucosamine <=> Undecaprenyl-diphospho-N-acetylmuramoyl-(N-acetylglucosamine)-L-alanyl-D-glutamyl-meso-2,6-diaminopimeloyl-D-alanyl-D-alanine + UDP (R05032, EC 2.4.1.227). Catalysed by UDP-N-acetylglucosamine--N-acetylmuramyl-(pentapeptide) pyrophosphoryl-undecaprenol N-acetylglucosamine transferase: CBP34_02980.
- UDP-glucose <=> Cellulose. UDP-glucose + Cellulose <=> UDP + Cellulose (R02889, EC 2.4.1.12). Catalysed by cellulose synthase (UDP-forming): CBP34_18870.
- D-Glucuronolactone <=> D-Glucarate. D-Glucuronolactone + NAD+ + 2 H2O <=> D-Glucarate + NADH + H+ (R02957, EC 1.2.1.3). Catalysed by aldehyde dehydrogenase (NAD+): CBP34_12520.
- D-Glucarate <=> 5-Dehydro-4-deoxy-D-glucarate. D-Glucarate <=> 5-Dehydro-4-deoxy-D-glucarate + H2O (R02752, EC 4.2.1.40). Catalysed by glucarate dehydratase: CBP34_05705.
- 5-Dehydro-4-deoxy-D-glucarate <=> 2,5-Dioxopentanoate. 5-Dehydro-4-deoxy-D-glucarate <=> 2,5-Dioxopentanoate + H2O + CO2 (R02279, EC 4.2.1.41). Catalysed by 5-dehydro-4-deoxyglucarate dehydratase: CBP34_05695.
- D-Glucarate <=> 2-Dehydro-3-deoxy-D-glucarate. D-Glucarate <=> 2-Dehydro-3-deoxy-D-glucarate + H2O (R08056, EC 4.2.1.40). Catalysed by glucarate dehydratase: CBP34_05705.
- Indole-3-acetaldehyde <=> Indole-3-acetate. Indole-3-acetaldehyde + NAD+ + H2O <=> Indole-3-acetate + NADH + H+ (R02678, EC 1.2.1.3). Catalysed by aldehyde dehydrogenase (NAD+): CBP34_12520.
- 3-Oxoadipyl-CoA <=> 3-Oxoadipate. Succinyl-CoA + 3-Oxoadipate <=> Succinate + 3-Oxoadipyl-CoA (R02990, EC 2.8.3.6). Catalysed by 3-oxoadipate CoA-transferase, alpha subunit: CBP34_03820; 3-oxoadipate CoA-transferase, beta subunit: CBP34_03825.
- L-Formylkynurenine <=> Formylanthranilate. L-Formylkynurenine + H2O <=> Formylanthranilate + L-Alanine (R03936, EC 3.7.1.3). Catalysed by kynureninase: CBP34_04740.
- Anthranilate <=> L-Kynurenine. L-Kynurenine + H2O <=> Anthranilate + L-Alanine (R00987, EC 3.7.1.3). Catalysed by kynureninase: CBP34_04740.
- 3-Hydroxyanthranilate <=> Cinnavalininate. 2 3-Hydroxyanthranilate + 4 Oxygen <=> Cinnavalininate + 2 Superoxide + 2 Hydrogen peroxide + 2 H+ (R02670, EC 1.11.1.21, 1.11.1.6). Catalysed by catalase: CBP34_14520; catalase-peroxidase: CBP34_10370.
- Nicotinate D-ribonucleotide <=> Nicotinate. Nicotinate D-ribonucleotide + Diphosphate + ADP + Orthophosphate <=> Nicotinate + 5-Phospho-alpha-D-ribose 1-diphosphate + ATP + H2O + H+ (R01724, EC 6.3.4.21). Catalysed by nicotinate phosphoribosyltransferase: CBP34_08085.
- Nicotinate D-ribonucleotide <=> Nicotinate D-ribonucleoside. Nicotinate D-ribonucleotide + H2O <=> Nicotinate D-ribonucleoside + Orthophosphate (R03346, EC 3.1.3.5). Catalysed by 5'-nucleotidase: CBP34_03340; 5'/3'-nucleotidase: CBP34_13390; 5'-nucleotidase / UDP-sugar diphosphatase: CBP34_18940.
- NAD+ <=> NADP+. ATP + NAD+ <=> ADP + NADP+ (R00104, EC 2.7.1.23). Catalysed by NAD+ kinase: CBP34_15495.
- NAD+ <=> Nicotinamide. NAD+ + Histone N6-acetyl-L-lysine + H2O <=> Nicotinamide + Histone-L-lysine + O-Acetyl-ADP-ribose + H+ (R10633, EC 2.3.1.286). Catalysed by NAD-dependent protein deacetylase/lipoamidase: CBP34_10110.
- NAD+ <=> Nicotinamide. NAD+ + Protein N6-acetyl-L-lysine + H2O <=> Nicotinamide + Protein lysine + O-Acetyl-ADP-ribose + H+ (R10634, EC 2.3.1.286). Catalysed by NAD-dependent protein deacetylase/lipoamidase: CBP34_10110.
- NAD+ <=> NADP+. NADPH + NAD+ + H+ <=> NADP+ + NADH + H+ (R13176, EC 7.1.1.1). Catalysed by proton-translocating NAD(P)+ transhydrogenase subunit alpha: CBP34_18360; proton-translocating NAD(P)+ transhydrogenase subunit beta: CBP34_18355.
- dGDP <=> dGTP. dGTP + Pyruvate <=> dGDP + Phosphoenolpyruvate (R01858, EC 2.7.1.40). Catalysed by pyruvate kinase: CBP34_18385.
- dGDP <=> dGMP. ATP + dGMP <=> ADP + dGDP (R02090, EC 2.7.4.8). Catalysed by guanylate kinase: CBP34_15415.
- L-Alanine <=> D-Alanine (R00401, EC 5.1.1.1). Catalysed by alanine racemase: CBP34_00930.
- 2,3-Dihydroxytoluene <=> 2-Hydroxy-6-keto-2,4-heptadienoate. 2,3-Dihydroxytoluene + Oxygen <=> 2-Hydroxy-6-keto-2,4-heptadienoate (R04089, EC 1.13.11.2). Catalysed by catechol 2,3-dioxygenase: CBP34_01080.
- Formate <=> CO2. Formate + NAD+ <=> H+ + CO2 + NADH (R00519, EC 1.17.1.9). Catalysed by formate dehydrogenase major subunit: CBP34_04235, CBP34_04265; formate dehydrogenase iron-sulfur subunit: CBP34_04270; formate dehydrogenase subunit gamma: CBP34_04280; formate dehydrogenase beta subunit: CBP34_04230.
- Indole <=> L-Tryptophan. L-Serine + Indole <=> L-Tryptophan + H2O (R00674, EC 4.2.1.20). Catalysed by tryptophan synthase alpha chain: CBP34_14250; tryptophan synthase beta chain: CBP34_14245.
- Pyridoxal phosphate <=> Pyridoxamine phosphate. Pyridoxamine phosphate + H2O + Oxygen <=> Pyridoxal phosphate + Ammonia + Hydrogen peroxide (R00277, EC 1.4.3.5). Catalysed by pyridoxamine 5'-phosphate oxidase: CBP34_09600.
- D-Gluconic acid <=> D-Glucono-1,5-lactone. D-Glucono-1,5-lactone + H2O <=> D-Gluconic acid (R01519, EC 3.1.1.17). Catalysed by gluconolactonase: CBP34_05680.
- O-Phospho-L-serine <=> L-Cysteine. O-Phospho-L-serine + Hydrogen sulfide <=> L-Cysteine + Orthophosphate (R07274, EC 2.5.1.47). Catalysed by cysteine synthase: CBP34_02855.
- Thymine <=> Thymidine. Thymidine + Orthophosphate <=> Thymine + 2-Deoxy-D-ribose 1-phosphate (R01570, EC 2.4.2.2, 2.4.2.4). Catalysed by thymidine phosphorylase: CBP34_07050, CBP34_09745; purine/pyrimidine-nucleoside phosphorylase: CBP34_11925.
- dTTP <=> dTMP. dTTP + H2O <=> dTMP + Diphosphate (R11323, EC 3.6.1.-). Catalysed by nucleoside triphosphate pyrophosphatase: CBP34_08895.
- Thymidine <=> dTMP. dTMP + H2O <=> Thymidine + Orthophosphate (R01569, EC 3.1.3.5). Catalysed by 5'-nucleotidase: CBP34_03340; 5'/3'-nucleotidase: CBP34_13390; 5'-nucleotidase / UDP-sugar diphosphatase: CBP34_18940.
- Toluene <=> o-Cresol. Toluene + Oxygen + NADH + H+ <=> o-Cresol + NAD+ + H2O (R03560, EC 1.14.13.243). Catalysed by phenol/toluene 2-monooxygenase (NADH) P3/A3: CBP34_01060; phenol/toluene 2-monooxygenase (NADH) P1/A1: CBP34_01050; phenol/toluene 2-monooxygenase (NADH) P2/A2: CBP34_01055; phenol/toluene 2-monooxygenase (NADH) P4/A4: CBP34_01065; phenol/toluene 2-monooxygenase (NADH) P5/A5: CBP34_01070; phenol/toluene 2-monooxygenase (NADH) P0/A0: CBP34_01045.
- o-Cresol <=> 2,3-Dihydroxytoluene. o-Cresol + Oxygen + NADH + H+ <=> 2,3-Dihydroxytoluene + NAD+ + H2O (R03608, EC 1.14.13.243). Catalysed by phenol/toluene 2-monooxygenase (NADH) P3/A3: CBP34_01060; phenol/toluene 2-monooxygenase (NADH) P1/A1: CBP34_01050; phenol/toluene 2-monooxygenase (NADH) P2/A2: CBP34_01055; phenol/toluene 2-monooxygenase (NADH) P4/A4: CBP34_01065; phenol/toluene 2-monooxygenase (NADH) P5/A5: CBP34_01070; phenol/toluene 2-monooxygenase (NADH) P0/A0: CBP34_01045.
- Toluene <=> 4-Cresol. Toluene + NADH + H+ + Oxygen <=> 4-Cresol + NAD+ + H2O (R05666, EC 1.14.13.236). Catalysed by toluene monooxygenase electron transfer component: CBP34_05140.
- 7,8-Diaminononanoate <=> 8-Amino-7-(carboxyamino)nonanoate. 7,8-Diaminononanoate + CO2 <=> 8-Amino-7-(carboxyamino)nonanoate (R12933, EC 6.3.3.3). Catalysed by dethiobiotin synthetase: CBP34_13415.
- 3-Hydroxypimeloyl-CoA <=> 3-Oxopimeloyl-CoA. 3-Hydroxypimeloyl-CoA + NAD+ <=> 3-Oxopimeloyl-CoA + NADH + H+ (R05305, EC 1.1.1.35). Catalysed by 3-hydroxyacyl-CoA dehydrogenase: CBP34_02695, CBP34_08340.
- 3-Oxopimeloyl-CoA <=> Glutaryl-CoA. 3-Oxopimeloyl-CoA + CoA <=> Glutaryl-CoA + Acetyl-CoA (R05586, EC 2.3.1.16). Catalysed by acetyl-CoA acyltransferase: CBP34_00695, CBP34_02705.
- Urea <=> HCO3-. Urea + 2 H2O <=> HCO3- + 2 Ammonia (R13420, EC 3.5.1.5). Catalysed by urease subunit alpha: CBP34_04345; urease subunit beta: CBP34_04350; urease subunit gamma: CBP34_04360.
- HCO3- <=> CO2. HCO3- + H+ <=> CO2 + H2O (R10092, EC 4.2.1.1). Catalysed by carbonic anhydrase: CBP34_01805, CBP34_16640.
- Tetrahydrobiopterin <=> 4a-Hydroxytetrahydrobiopterin. L-Phenylalanine + Tetrahydrobiopterin + Oxygen <=> L-Tyrosine + 4a-Hydroxytetrahydrobiopterin (R07211, EC 1.14.16.1). Catalysed by phenylalanine-4-hydroxylase: CBP34_02425.
- 4a-Hydroxytetrahydrobiopterin <=> Dihydrobiopterin. 4a-Hydroxytetrahydrobiopterin <=> Dihydrobiopterin + H2O (R04734, EC 4.2.1.96). Catalysed by 4a-hydroxytetrahydrobiopterin dehydratase: CBP34_14740.
- Tetrahydrobiopterin <=> 7,8-Dihydrobiopterin. Tetrahydrobiopterin + NADP+ <=> 7,8-Dihydrobiopterin + NADPH + H+ (R11765, EC 1.5.1.3). Catalysed by dihydrofolate reductase: CBP34_13040.
- L-Ornithine <=> L-Proline. L-Ornithine <=> L-Proline + Ammonia (R00671, EC 4.3.1.12). Catalysed by ornithine cyclodeaminase: CBP34_17095.
- O-Acetyl-L-serine <=> S-Sulfo-L-cysteine. O-Acetyl-L-serine + Thiosulfate <=> S-Sulfo-L-cysteine + Acetate (R03132, EC 2.5.1.144). Catalysed by S-sulfo-L-cysteine synthase (O-acetyl-L-serine-dependent): CBP34_05400.
- Reduced FMN <=> Dimethylbenzimidazole. Reduced FMN + Oxygen <=> Dimethylbenzimidazole + D-Erythrose 4-phosphate + H2O (R09083, EC 1.13.11.79). Catalysed by 5,6-dimethylbenzimidazole synthase: CBP34_07640.
- Reduced FMN <=> Prenylated FMNH2. Dimethylallyl phosphate + Reduced FMN <=> Prenylated FMNH2 + Orthophosphate (R11225, EC 2.5.1.129). Catalysed by flavin prenyltransferase: CBP34_19085.
- 2-Hydroxy-5-carboxymethylmuconate semialdehyde <=> 5-Carboxymethyl-2-hydroxymuconate. 2-Hydroxy-5-carboxymethylmuconate semialdehyde + NADP+ + H2O <=> 5-Carboxymethyl-2-hydroxymuconate + NADPH + H+ (R04419, EC 1.1.1.312). Catalysed by 2-hydroxy-4-carboxymuconate semialdehyde hemiacetal dehydrogenase: CBP34_05090.
- S-(Hydroxymethyl)glutathione <=> S-Formylglutathione. S-(Hydroxymethyl)glutathione + NAD+ <=> S-Formylglutathione + NADH + H+ (R06983, EC 1.1.1.284). Catalysed by S-(hydroxymethyl)glutathione dehydrogenase / alcohol dehydrogenase: CBP34_06055.
- S-Formylglutathione <=> Formate. S-Formylglutathione + H2O <=> Formate + Glutathione (R00527, EC 3.1.2.12). Catalysed by S-formylglutathione hydrolase: CBP34_06050.
- Trimethylamine <=> Trimethylamine N-oxide. Trimethylamine + 2 Ferricytochrome c + H2O <=> Trimethylamine N-oxide + 2 Ferrocytochrome c + 2 H+ (R02560, EC 1.7.2.3). Catalysed by trimethylamine-N-oxide reductase (cytochrome c): CBP34_09895.
- Molybdoenzyme molybdenum cofactor <=> Guanylyl molybdenum cofactor. Molybdoenzyme molybdenum cofactor + GTP <=> Guanylyl molybdenum cofactor + Diphosphate (R11581, EC 2.7.7.77). Catalysed by molybdenum cofactor guanylyltransferase: CBP34_12550.
- Molybdoenzyme molybdenum cofactor <=> Cytidylyl molybdenum cofactor. Molybdoenzyme molybdenum cofactor + CTP <=> Cytidylyl molybdenum cofactor + Diphosphate (R11582, EC 2.7.7.76). Catalysed by molybdenum cofactor cytidylyltransferase: CBP34_09585.
- Propanoate <=> Propanoyl-CoA. ATP + Propanoate + CoA <=> AMP + Diphosphate + Propanoyl-CoA (R00925, EC 6.2.1.1, 6.2.1.17). Catalysed by acetyl-CoA synthetase: CBP34_07435; propionyl-CoA synthetase: CBP34_09730.
- Propanoate <=> Propanoyl phosphate. ATP + Propanoate <=> ADP + Propanoyl phosphate (R01353, EC 2.7.2.1). Catalysed by acetate kinase: CBP34_07110, CBP34_17995.
- D-Tagatose 6-phosphate <=> D-Tagatose 1,6-bisphosphate. D-Tagatose 6-phosphate + ATP <=> D-Tagatose 1,6-bisphosphate + ADP (R03236, EC 2.7.1.11). Catalysed by 6-phosphofructokinase 2: CBP34_17620.
- D-Tagatose 6-phosphate <=> D-Tagatose 1,6-bisphosphate. CTP + D-Tagatose 6-phosphate <=> CDP + D-Tagatose 1,6-bisphosphate (R03237, EC 2.7.1.11). Catalysed by 6-phosphofructokinase 2: CBP34_17620.
- D-Tagatose 6-phosphate <=> D-Tagatose 1,6-bisphosphate. UTP + D-Tagatose 6-phosphate <=> UDP + D-Tagatose 1,6-bisphosphate (R03238, EC 2.7.1.11). Catalysed by 6-phosphofructokinase 2: CBP34_17620.
- D-Tagatose 6-phosphate <=> D-Tagatose 1,6-bisphosphate. ITP + D-Tagatose 6-phosphate <=> IDP + D-Tagatose 1,6-bisphosphate (R03239, EC 2.7.1.11). Catalysed by 6-phosphofructokinase 2: CBP34_17620.
- myo-Inositol 4-phosphate <=> myo-Inositol. myo-Inositol 4-phosphate + H2O <=> myo-Inositol + Orthophosphate (R01186, EC 3.1.3.25). Catalysed by myo-inositol-1(or 4)-monophosphatase: CBP34_05750.
- 4-Aminobutyraldehyde <=> 4-Aminobutanoate. 4-Aminobutyraldehyde + NADP+ + H2O <=> 4-Aminobutanoate + NADPH + H+ (R01986, EC 1.2.1.3). Catalysed by aldehyde dehydrogenase (NAD+): CBP34_12520.
- 4-Aminobutyraldehyde <=> 4-Aminobutanoate. 4-Aminobutyraldehyde + NAD+ + H2O <=> 4-Aminobutanoate + NADH + H+ (R02549, EC 1.2.1.3). Catalysed by aldehyde dehydrogenase (NAD+): CBP34_12520.
- 3,4-Dihydroxymandelaldehyde <=> 3,4-Dihydroxyphenylethyleneglycol. 3,4-Dihydroxyphenylethyleneglycol + NAD+ <=> 3,4-Dihydroxymandelaldehyde + NADH + H+ (R04880, EC 1.1.1.1). Catalysed by S-(hydroxymethyl)glutathione dehydrogenase / alcohol dehydrogenase: CBP34_06055.
- Creatinine <=> Creatine. Creatinine + H2O <=> Creatine (R01884, EC 3.5.2.10). Catalysed by creatinine amidohydrolase: CBP34_17170.
- L-Glutamate 5-semialdehyde <=> L-Glutamate. L-Glutamate 5-semialdehyde + NAD+ + H2O <=> L-Glutamate + NADH + H+ (R00245, EC 1.2.1.88). Catalysed by RHH-type transcriptional regulator, proline utilization regulon repressor / proline dehydrogenase / delta 1-pyrroline-5-carboxylate dehydrogenase: putA.
- Parapyruvate <=> Pyruvate. Parapyruvate <=> 2 Pyruvate (R00008, EC 4.1.3.17). Catalysed by 4-hydroxy-4-methyl-2-oxoglutarate aldolase: CBP34_05065.
- sn-Glycerol 3-phosphate <=> Glycerone phosphate. sn-Glycerol 3-phosphate + NAD+ <=> Glycerone phosphate + NADH + H+ (R00842, EC 1.1.1.94). Catalysed by glycerol-3-phosphate dehydrogenase (NAD(P)+): CBP34_04070.
- sn-Glycerol 3-phosphate <=> Glycerone phosphate. sn-Glycerol 3-phosphate + NADP+ <=> Glycerone phosphate + NADPH + H+ (R00844, EC 1.1.1.94). Catalysed by glycerol-3-phosphate dehydrogenase (NAD(P)+): CBP34_04070.
- sn-Glycerol 3-phosphate <=> Glycerone phosphate. sn-Glycerol 3-phosphate + FAD <=> Glycerone phosphate + FADH2 (R00848, EC 1.1.5.3). Catalysed by glycerol-3-phosphate dehydrogenase: CBP34_17540.
- sn-Glycerol 3-phosphate <=> 1-Acyl-sn-glycerol 3-phosphate. Acyl phosphate + sn-Glycerol 3-phosphate <=> 1-Acyl-sn-glycerol 3-phosphate + Orthophosphate (R12241, EC 2.3.1.275). Catalysed by acyl phosphate:glycerol-3-phosphate acyltransferase: CBP34_11955.
- 1-Organyl-2-lyso-sn-glycero-3-phosphocholine <=> 1-Radyl-2-acyl-sn-glycero-3-phosphocholine. 1-Radyl-2-acyl-sn-glycero-3-phosphocholine + H2O <=> 1-Organyl-2-lyso-sn-glycero-3-phosphocholine + Carboxylate (R07387, EC 3.1.1.4). Catalysed by phospholipase A1/A2: CBP34_17270.
- 1,2-Diacyl-sn-glycerol <=> Phosphatidate. ATP + 1,2-Diacyl-sn-glycerol <=> ADP + Phosphatidate (R02240, EC 2.7.1.107). Catalysed by diacylglycerol kinase (ATP): CBP34_12475.
- CDP-diacylglycerol <=> Phosphatidylglycerophosphate. CDP-diacylglycerol + sn-Glycerol 3-phosphate <=> CMP + Phosphatidylglycerophosphate (R01801, EC 2.7.8.5). Catalysed by CDP-diacylglycerol---glycerol-3-phosphate 3-phosphatidyltransferase: CBP34_07910.
- Phosphatidylglycerophosphate <=> Phosphatidylglycerol. Phosphatidylglycerophosphate + H2O <=> Phosphatidylglycerol + Orthophosphate (R02029, EC 3.1.3.27). Catalysed by phosphatidylglycerophosphatase A: CBP34_18005.
- Cardiolipin <=> Phosphatidylglycerol. 2 Phosphatidylglycerol <=> Cardiolipin + Glycerol (R07390, EC 2.7.8.-). Catalysed by cardiolipin synthase A/B: CBP34_03745, CBP34_06285, CBP34_15630.
- D-Glucose 6-phosphate <=> D-Fructose 6-phosphate (R00771, EC 5.3.1.9). Catalysed by glucose-6-phosphate isomerase: CBP34_03225.
- Glutathione <=> Cys-Gly. Glutathione + H2O <=> Cys-Gly + L-Glutamate (R00494, EC 3.4.19.13). Catalysed by gamma-glutamyltranspeptidase / glutathione hydrolase: CBP34_13410, CBP34_17110.
- Cys-Gly <=> Glycine + L-Cysteine. Cys-Gly + H2O <=> L-Cysteine + Glycine (R00899, EC 3.4.11.1, 3.4.11.2). Catalysed by leucyl aminopeptidase: CBP34_08955; aminopeptidase N: CBP34_11980.
- Glutathione <=> (5-L-Glutamyl)-L-amino acid. Glutathione + L-Amino acid <=> Cys-Gly + (5-L-Glutamyl)-L-amino acid (R01262, EC 2.3.2.2). Catalysed by gamma-glutamyltranspeptidase / glutathione hydrolase: CBP34_13410, CBP34_17110.
- Glutathione <=> R-S-Glutathione. RX + Glutathione <=> Halide + R-S-Glutathione (R03522, EC 2.5.1.18). Catalysed by glutathione S-transferase: CBP34_00190, CBP34_00950, CBP34_02395, CBP34_05170, CBP34_10575, CBP34_16980, CBP34_17390, CBP34_18670.
- R-S-Glutathione <=> R-S-Cysteinylglycine. R-S-Glutathione + H2O <=> R-S-Cysteinylglycine + L-Glutamate (R03916, EC 2.3.2.2). Catalysed by gamma-glutamyltranspeptidase / glutathione hydrolase: CBP34_13410, CBP34_17110.
- R-S-Cysteinylglycine <=> S-Substituted L-cysteine. R-S-Cysteinylglycine + H2O <=> S-Substituted L-cysteine + Glycine (R04951, EC 3.4.11.1, 3.4.11.2). Catalysed by leucyl aminopeptidase: CBP34_08955; aminopeptidase N: CBP34_11980.
- Glutathione <=> 5-Oxoproline + Cys-Gly. Glutathione <=> Cys-Gly + 5-Oxoproline (R11861, EC 4.3.2.7). Catalysed by glutathione-specific gamma-glutamylcyclotransferase: CBP34_00105, CBP34_09565.
